Hyphomicrobium-nitrativorans (paromita98/RECONSTRUCTION-OF-GENOME-SCALE-METABOLIC-MODEL): L-lysine degradation V
Organism: Hyphomicrobium nitrativorans
4 reactions and 2 genes.

- PPi + alpha-Aminoadipoyl-C6-AMP => ATP + L-2-Aminoadipate in the cytosol. L-2-Aminoadipate-6-semialdehyde:NAD(P)+ 6-oxidoreductase (EC 1.2.1.31), encoded by NC_022997_1_937244_941770.
- 2-Oxoglutarate + L-2-Aminoadipate <=> L-Glutamate + 2-Oxoadipate in the cytosol. L-2-Aminoadipate:2-oxoglutarate aminotransferase (EC 2.6.1.39), encoded by NC_022997_1_1912872_1914077.
- H2O + NAD + 2-Aminoadipate 6-semialdehyde <=> 2 H+ + NADH + L-2-Aminoadipate in the cytosol. L-2-Aminoadipate-6-semialdehyde:NAD+ 6-oxidoreductase (EC 1.2.1.31), encoded by NC_022997_1_937244_941770.
- H2O + NADP + 2-Aminoadipate 6-semialdehyde <=> 2 H+ + NADPH + L-2-Aminoadipate in the cytosol. L-2-Aminoadipate-6-semialdehyde:NADP+ 6-oxidoreductase (EC 1.2.1.31), encoded by NC_022997_1_937244_941770.